Biosynthesis of amino acids - Yersinia rohdei
KEGG pathway yro01230
Organism: Yersinia rohdei (Prokaryotes > Bacteria > Enterobacteria > Yersinia)
Projected from a reference pathway through KEGG orthologs, so not all of it need apply to this organism.
Class: Pathway map

This map presents a modular architecture of the biosynthesis pathways of twenty amino acids, which may be viewed as consisting of the core part and its extensions. The core part is the KEGG module for conversion of three-carbon compounds from glyceraldehyde-3P to pyruvate, together with the pathways around serine and glycine. This KEGG module is the most conserved one in the KEGG MODULE database and is found in almost all the completely sequenced genomes. The extensions are the pathways containing the reaction modules RM001, RM033, RM032, and RM002 for biosynthesis of branched-chain amino acids (left) and basic amino acids (bottom), and the pathways for biosynthesis of histidine and aromatic amino acids (top right). It is interesting to note that the so-called essential amino acids that cannot be synthesized in human and other organisms generally appear in these extensions. Furthermore, the bottom extension of basic amino acids appears to be most divergent containing multiple pathways for lysine biosynthesis and multiple gene sets for arginine biosynthesis.

Valine/isoleucine biosynthesis, pyruvate => valine / 2-oxobutanoate => isoleucine (module M00019, complete in this genome):
1. Pyruvate => (S)-2-Acetolactate. (S)-2-Acetolactate + CO2 <=> 2 Pyruvate (R00226, EC 2.2.1.6). Catalysed by acetolactate synthase I/II/III large subunit: CH64_1866, ilvB (CH64_2739), ilvB (CH64_3276), ilvB (CH64_601); acetolactate synthase I/III small subunit: ilvN (CH64_3277), ilvN (CH64_602); acetolactate synthase II small subunit: ilvM (CH64_2740).
2. (S)-2-Acetolactate <=> 3-Hydroxy-3-methyl-2-oxobutanoic acid (R05071, EC 1.1.1.86). Catalysed by ketol-acid reductoisomerase: ilvC (CH64_2745).
3. 3-Hydroxy-3-methyl-2-oxobutanoic acid => (R)-2,3-Dihydroxy-3-methylbutanoate. (R)-2,3-Dihydroxy-3-methylbutanoate + NADP+ <=> 3-Hydroxy-3-methyl-2-oxobutanoic acid + NADPH + H+ (R04440, EC 1.1.1.86). Catalysed by ketol-acid reductoisomerase: ilvC.
* Alternative to steps 2-3: (S)-2-Acetolactate => (R)-2,3-Dihydroxy-3-methylbutanoate. (R)-2,3-Dihydroxy-3-methylbutanoate + NADP+ <=> (S)-2-Acetolactate + NADPH + H+ (R04439, EC 1.1.1.86). Catalysed by ketol-acid reductoisomerase: ilvC.
4. (R)-2,3-Dihydroxy-3-methylbutanoate => 3-Methyl-2-oxobutanoic acid. (R)-2,3-Dihydroxy-3-methylbutanoate <=> 3-Methyl-2-oxobutanoic acid + H2O (R04441, EC 4.2.1.9). Catalysed by dihydroxy-acid dehydratase: ilvD (CH64_2742).
5. 3-Methyl-2-oxobutanoic acid <=> L-Valine. L-Valine + 2-Oxoglutarate <=> 3-Methyl-2-oxobutanoic acid + L-Glutamate (R01214, EC 2.6.1.42). Catalysed by branched-chain amino acid aminotransferase: ilvE (CH64_2741).
6. New starting compound: 2-Oxobutanoate => (S)-2-Aceto-2-hydroxybutanoate. Pyruvate + 2-Oxobutanoate <=> (S)-2-Aceto-2-hydroxybutanoate + CO2 (R08648, EC 2.2.1.6). Catalysed by acetolactate synthase I/II/III large subunit: CH64_1866, ilvB; acetolactate synthase I/III small subunit: ilvN; acetolactate synthase II small subunit: ilvM.
7. (S)-2-Aceto-2-hydroxybutanoate <=> (R)-3-Hydroxy-3-methyl-2-oxopentanoate (R05069, EC 1.1.1.86). Catalysed by ketol-acid reductoisomerase: ilvC.
8. (R)-3-Hydroxy-3-methyl-2-oxopentanoate => (R)-2,3-Dihydroxy-3-methylpentanoate. (R)-2,3-Dihydroxy-3-methylpentanoate + NADP+ <=> (R)-3-Hydroxy-3-methyl-2-oxopentanoate + NADPH + H+ (R05068, EC 1.1.1.86). Catalysed by ketol-acid reductoisomerase: ilvC.
9. (R)-2,3-Dihydroxy-3-methylpentanoate => (S)-3-Methyl-2-oxopentanoic acid. (R)-2,3-Dihydroxy-3-methylpentanoate <=> (S)-3-Methyl-2-oxopentanoic acid + H2O (R05070, EC 4.2.1.9). Catalysed by dihydroxy-acid dehydratase: ilvD.
10. (S)-3-Methyl-2-oxopentanoic acid <=> L-Isoleucine. L-Isoleucine + 2-Oxoglutarate <=> (S)-3-Methyl-2-oxopentanoic acid + L-Glutamate (R02199, EC 2.6.1.42). Catalysed by branched-chain amino acid aminotransferase: ilvE.

Lysine biosynthesis, succinyl-DAP pathway, aspartate => lysine (module M00016, complete in this genome):
1. L-Aspartate => 4-Phospho-L-aspartate. ATP + L-Aspartate <=> ADP + 4-Phospho-L-aspartate (R00480, EC 2.7.2.4). Catalysed by aspartate kinase: CH64_2290; bifunctional aspartokinase / homoserine dehydrogenase 1: CH64_3222; bifunctional aspartokinase / homoserine dehydrogenase 2: CH64_2701.
2. 4-Phospho-L-aspartate => L-Aspartate 4-semialdehyde. L-Aspartate 4-semialdehyde + Orthophosphate + NADP+ <=> 4-Phospho-L-aspartate + NADPH + H+ (R02291, EC 1.2.1.11). Catalysed by aspartate-semialdehyde dehydrogenase: asd (CH64_2431).
3. L-Aspartate 4-semialdehyde => (2S,4S)-4-Hydroxy-2,3,4,5-tetrahydrodipicolinate. L-Aspartate 4-semialdehyde + Pyruvate <=> (2S,4S)-4-Hydroxy-2,3,4,5-tetrahydrodipicolinate + H2O (R10147, EC 4.3.3.7). Catalysed by 4-hydroxy-tetrahydrodipicolinate synthase: dapA (CH64_1408).
4. (2S,4S)-4-Hydroxy-2,3,4,5-tetrahydrodipicolinate => 2,3,4,5-Tetrahydrodipicolinate. 2,3,4,5-Tetrahydrodipicolinate + NAD+ + H2O <=> (2S,4S)-4-Hydroxy-2,3,4,5-tetrahydrodipicolinate + NADH + H+ (R04198, EC 1.17.1.8). Catalysed by 4-hydroxy-tetrahydrodipicolinate reductase: dapB (CH64_3241). Alternatively: 2,3,4,5-Tetrahydrodipicolinate + NADP+ + H2O <=> (2S,4S)-4-Hydroxy-2,3,4,5-tetrahydrodipicolinate + NADPH + H+ (R04199, EC 1.17.1.8). Catalysed by 4-hydroxy-tetrahydrodipicolinate reductase: dapB.
5. 2,3,4,5-Tetrahydrodipicolinate => N-Succinyl-2-L-amino-6-oxoheptanedioate. Succinyl-CoA + 2,3,4,5-Tetrahydrodipicolinate + H2O <=> CoA + N-Succinyl-2-L-amino-6-oxoheptanedioate (R04365, EC 2.3.1.117). Catalysed by 2,3,4,5-tetrahydropyridine-2,6-dicarboxylate N-succinyltransferase: dapD (CH64_1676).
6. N-Succinyl-2-L-amino-6-oxoheptanedioate => N-Succinyl-LL-2,6-diaminoheptanedioate. N-Succinyl-LL-2,6-diaminoheptanedioate + 2-Oxoglutarate <=> N-Succinyl-2-L-amino-6-oxoheptanedioate + L-Glutamate (R04475, EC 2.6.1.17). Catalysed by acetylornithine/N-succinyldiaminopimelate aminotransferase: astC (CH64_2373).
7. N-Succinyl-LL-2,6-diaminoheptanedioate => LL-2,6-Diaminoheptanedioate. N-Succinyl-LL-2,6-diaminoheptanedioate + H2O <=> Succinate + LL-2,6-Diaminoheptanedioate (R02734, EC 3.5.1.18). Catalysed by succinyl-diaminopimelate desuccinylase: dapE (CH64_1399).
8. LL-2,6-Diaminoheptanedioate <=> meso-2,6-Diaminoheptanedioate (R02735, EC 5.1.1.7). Catalysed by diaminopimelate epimerase: dapF (CH64_2783).
9. meso-2,6-Diaminoheptanedioate => L-Lysine. meso-2,6-Diaminoheptanedioate <=> L-Lysine + CO2 (R00451, EC 4.1.1.20). Catalysed by diaminopimelate decarboxylase: lysA (CH64_1717).

Methionine biosynthesis, aspartate => homoserine => methionine (module M00017, complete in this genome):
1. L-Aspartate => 4-Phospho-L-aspartate. Reaction R00480 (CH64_2290, CH64_3222, CH64_2701), as in step 1 of module M00016.
2. 4-Phospho-L-aspartate => L-Aspartate 4-semialdehyde. Reaction R02291 (asd), as in step 2 of module M00016.
3. L-Aspartate 4-semialdehyde => L-Homoserine. L-Homoserine + NAD+ <=> L-Aspartate 4-semialdehyde + NADH + H+ (R01773, EC 1.1.1.3). Catalysed by bifunctional aspartokinase / homoserine dehydrogenase 1: CH64_3222; bifunctional aspartokinase / homoserine dehydrogenase 2: CH64_2701. Alternatively: L-Homoserine + NADP+ <=> L-Aspartate 4-semialdehyde + NADPH + H+ (R01775, EC 1.1.1.3). Catalysed by bifunctional aspartokinase / homoserine dehydrogenase 1: CH64_3222; bifunctional aspartokinase / homoserine dehydrogenase 2: CH64_2701.
4. L-Homoserine => O-Succinyl-L-homoserine. Succinyl-CoA + L-Homoserine <=> CoA + O-Succinyl-L-homoserine (R01777, EC 2.3.1.46). Catalysed by homoserine O-succinyltransferase/O-acetyltransferase: metA (CH64_2296).
5. O-Succinyl-L-homoserine => L-Cystathionine. O-Succinyl-L-homoserine + L-Cysteine <=> L-Cystathionine + Succinate (R03260, EC 2.5.1.48). Catalysed by cystathionine gamma-synthase: metB (CH64_2700).
6. From the product of step 3: L-Homoserine => O-Phospho-L-homoserine. ATP + L-Homoserine <=> ADP + O-Phospho-L-homoserine (R01771, EC 2.7.1.39). Catalysed by homoserine kinase: thrB (CH64_3223).
7. O-Phospho-L-homoserine => L-Cystathionine. Reaction R13363. No gene is listed for this step.
8. L-Cystathionine => L-Homocysteine. L-Cystathionine + H2O <=> L-Homocysteine + Ammonia + Pyruvate (R01286, EC 4.4.1.13). Catalysed by cysteine-S-conjugate beta-lyase: metC (CH64_2024); cysteine-S-conjugate beta-lyase: CH64_556.
9. L-Homocysteine => L-Methionine. 5-Methyltetrahydrofolate + L-Homocysteine <=> Tetrahydrofolate + L-Methionine (R00946, EC 2.1.1.13). Catalysed by 5-methyltetrahydrofolate--homocysteine methyltransferase: metH (CH64_2291). Alternatively: 5-Methyltetrahydropteroyltri-L-glutamate + L-Homocysteine <=> Tetrahydropteroyltri-L-glutamate + L-Methionine (R04405, EC 2.1.1.14). Catalysed by 5-methyltetrahydropteroyltriglutamate--homocysteine methyltransferase: metE (CH64_2840).

Histidine biosynthesis, PRPP => histidine (module M00026, complete in this genome):
1. 5-Phospho-alpha-D-ribose 1-diphosphate => 1-(5-Phospho-D-ribosyl)-ATP. 1-(5-Phospho-D-ribosyl)-ATP + Diphosphate <=> ATP + 5-Phospho-alpha-D-ribose 1-diphosphate (R01071, EC 2.4.2.17). Catalysed by ATP phosphoribosyltransferase: hisG (CH64_68).
2. 1-(5-Phospho-D-ribosyl)-ATP => Phosphoribosyl-AMP. 1-(5-Phospho-D-ribosyl)-ATP + H2O <=> Phosphoribosyl-AMP + Diphosphate (R04035, EC 3.6.1.31). Catalysed by phosphoribosyl-AMP cyclohydrolase / phosphoribosyl-ATP pyrophosphohydrolase: hisE (CH64_61).
3. Phosphoribosyl-AMP => 5-(5-Phospho-D-ribosylaminoformimino)-1-(5-phosphoribosyl)-imidazole-4-carboxamide. Phosphoribosyl-AMP + H2O <=> 5-(5-Phospho-D-ribosylaminoformimino)-1-(5-phosphoribosyl)-imidazole-4-carboxamide (R04037, EC 3.5.4.19). Catalysed by phosphoribosyl-AMP cyclohydrolase / phosphoribosyl-ATP pyrophosphohydrolase: hisE.
4. 5-(5-Phospho-D-ribosylaminoformimino)-1-(5-phosphoribosyl)-imidazole-4-carboxamide <=> N-(5'-Phospho-D-1'-ribulosylformimino)-5-amino-1-(5''-phospho-D-ribosyl)-4-imidazolecarboxamide (R04640, EC 5.3.1.16). Catalysed by phosphoribosylformimino-5-aminoimidazole carboxamide ribotide isomerase: hisA (CH64_63).
5. N-(5'-Phospho-D-1'-ribulosylformimino)-5-amino-1-(5''-phospho-D-ribosyl)-4-imidazolecarboxamide => D-erythro-1-(Imidazol-4-yl)glycerol 3-phosphate. N-(5'-Phospho-D-1'-ribulosylformimino)-5-amino-1-(5''-phospho-D-ribosyl)-4-imidazolecarboxamide + L-Glutamine <=> D-erythro-1-(Imidazol-4-yl)glycerol 3-phosphate + 1-(5'-Phosphoribosyl)-5-amino-4-imidazolecarboxamide + L-Glutamate (R04558, EC 4.3.2.10). Catalysed by imidazole glycerol-phosphate synthase subunit HisF: hisF (CH64_62); imidazole glycerol-phosphate synthase subunit HisH: hisH (CH64_64).
6. D-erythro-1-(Imidazol-4-yl)glycerol 3-phosphate => 3-(Imidazol-4-yl)-2-oxopropyl phosphate. D-erythro-1-(Imidazol-4-yl)glycerol 3-phosphate <=> 3-(Imidazol-4-yl)-2-oxopropyl phosphate + H2O (R03457, EC 4.2.1.19). Catalysed by imidazoleglycerol-phosphate dehydratase / histidinol-phosphatase: hisB (CH64_65).
7. 3-(Imidazol-4-yl)-2-oxopropyl phosphate => L-Histidinol phosphate. L-Histidinol phosphate + 2-Oxoglutarate <=> 3-(Imidazol-4-yl)-2-oxopropyl phosphate + L-Glutamate (R03243, EC 2.6.1.9). Catalysed by histidinol-phosphate aminotransferase: hisC (CH64_66).
8. L-Histidinol phosphate => L-Histidinol. L-Histidinol phosphate + H2O <=> L-Histidinol + Orthophosphate (R03013, EC 3.1.3.15). Catalysed by imidazoleglycerol-phosphate dehydratase / histidinol-phosphatase: hisB; histidinol-phosphatase (PHP family): CH64_2091; histidinol-phosphatase: CH64_1111.
9. L-Histidinol => L-Histidinal. L-Histidinol + NAD+ <=> L-Histidinal + NADH + H+ (R03012, EC 1.1.1.23). Catalysed by histidinol dehydrogenase: hisD (CH64_67).
10. L-Histidinal => L-Histidine. L-Histidinal + H2O + NAD+ <=> L-Histidine + NADH + H+ (R01163, EC 1.1.1.23). Catalysed by histidinol dehydrogenase: hisD.

Shikimate pathway, phosphoenolpyruvate + erythrose-4P => chorismate (module M00022, complete in this genome):
1. Phosphoenolpyruvate + D-Erythrose 4-phosphate => 2-Dehydro-3-deoxy-D-arabino-heptonate 7-phosphate. Phosphoenolpyruvate + D-Erythrose 4-phosphate + H2O <=> 2-Dehydro-3-deoxy-D-arabino-heptonate 7-phosphate + Orthophosphate (R01826, EC 2.5.1.54). Catalysed by 3-deoxy-7-phosphoheptulonate synthase: CH64_1779, CH64_3465, CH64_3809, CH64_725.
2. 2-Dehydro-3-deoxy-D-arabino-heptonate 7-phosphate => 3-Dehydroquinate. 2-Dehydro-3-deoxy-D-arabino-heptonate 7-phosphate <=> 3-Dehydroquinate + Orthophosphate (R03083, EC 4.2.3.4). Catalysed by 3-dehydroquinate synthase: aroB (CH64_2390).
3. 3-Dehydroquinate => 3-Dehydroshikimate. 3-Dehydroquinate <=> 3-Dehydroshikimate + H2O (R03084, EC 4.2.1.10). Catalysed by 3-dehydroquinate dehydratase II: aroQ (CH64_2239).
4. 3-Dehydroshikimate => Shikimate. Shikimate + NADP+ <=> 3-Dehydroshikimate + NADPH + H+ (R02413, EC 1.1.1.25). Catalysed by shikimate dehydrogenase: aroE (CH64_2305), CH64_922.
5. Shikimate => Shikimate 3-phosphate. ATP + Shikimate <=> ADP + Shikimate 3-phosphate (R02412, EC 2.7.1.71). Catalysed by shikimate kinase: aroK (CH64_2391), aroL (CH64_3530).
6. Shikimate 3-phosphate => 5-O-(1-Carboxyvinyl)-3-phosphoshikimate. Phosphoenolpyruvate + Shikimate 3-phosphate <=> Orthophosphate + 5-O-(1-Carboxyvinyl)-3-phosphoshikimate (R03460, EC 2.5.1.19). Catalysed by 3-phosphoshikimate 1-carboxyvinyltransferase: aroA (CH64_1033).
7. 5-O-(1-Carboxyvinyl)-3-phosphoshikimate => Chorismate. 5-O-(1-Carboxyvinyl)-3-phosphoshikimate <=> Chorismate + Orthophosphate (R01714, EC 4.2.3.5). Catalysed by chorismate synthase: aroC (CH64_1261).

Tryptophan biosynthesis, chorismate => tryptophan (module M00023, complete in this genome):
1. Chorismate => Anthranilate. Chorismate + Ammonia <=> Anthranilate + Pyruvate + H2O (R00985, EC 4.1.3.27). Catalysed by anthranilate synthase component I: trpE (CH64_500); anthranilate synthase component II: trpG (CH64_499). Alternatively: Chorismate + L-Glutamine <=> Anthranilate + Pyruvate + L-Glutamate (R00986, EC 4.1.3.27). Catalysed by anthranilate synthase component I: trpE; anthranilate synthase component II: trpG.
2. Anthranilate => N-(5-Phospho-D-ribosyl)anthranilate. N-(5-Phospho-D-ribosyl)anthranilate + Diphosphate <=> Anthranilate + 5-Phospho-alpha-D-ribose 1-diphosphate (R01073, EC 2.4.2.18). Catalysed by anthranilate phosphoribosyltransferase: trpD (CH64_498).
3. N-(5-Phospho-D-ribosyl)anthranilate <=> 1-(2-Carboxyphenylamino)-1-deoxy-D-ribulose 5-phosphate (R03509, EC 5.3.1.24). Catalysed by indole-3-glycerol phosphate synthase / phosphoribosylanthranilate isomerase: CH64_497.
4. 1-(2-Carboxyphenylamino)-1-deoxy-D-ribulose 5-phosphate => Indoleglycerol phosphate. 1-(2-Carboxyphenylamino)-1-deoxy-D-ribulose 5-phosphate <=> Indoleglycerol phosphate + CO2 + H2O (R03508, EC 4.1.1.48). Catalysed by indole-3-glycerol phosphate synthase / phosphoribosylanthranilate isomerase: CH64_497.
5. Indoleglycerol phosphate => L-Tryptophan. L-Serine + Indoleglycerol phosphate <=> L-Tryptophan + D-Glyceraldehyde 3-phosphate + H2O (R02722, EC 4.2.1.20). Catalysed by tryptophan synthase alpha chain: trpA (CH64_495); tryptophan synthase beta chain: trpB (CH64_496).

Glycolysis, core module involving three-carbon compounds (module M00002, complete in this genome):
1. Glycerone phosphate <=> D-Glyceraldehyde 3-phosphate. D-Glyceraldehyde 3-phosphate <=> Glycerone phosphate (R01015, EC 5.3.1.1). Catalysed by triosephosphate isomerase (TIM): tpiA (CH64_2681).
2. D-Glyceraldehyde 3-phosphate <=> 3-Phospho-D-glyceroyl phosphate. D-Glyceraldehyde 3-phosphate + Orthophosphate + NAD+ <=> 3-Phospho-D-glyceroyl phosphate + NADH + H+ (R01061, EC 1.2.1.12). Catalysed by glyceraldehyde 3-phosphate dehydrogenase (phosphorylating): gap (CH64_450).
3. 3-Phospho-D-glyceroyl phosphate <=> 3-Phospho-D-glycerate. ATP + 3-Phospho-D-glycerate <=> ADP + 3-Phospho-D-glyceroyl phosphate (R01512, EC 2.7.2.3). Catalysed by phosphoglycerate kinase: CH64_1802.
4. 3-Phospho-D-glycerate <=> 2-Phospho-D-glycerate. 2-Phospho-D-glycerate <=> 3-Phospho-D-glycerate (R01518, EC 5.4.2.11, 5.4.2.12). Catalysed by 2,3-bisphosphoglycerate-dependent phosphoglycerate mutase: gpmA (CH64_3810); 2,3-bisphosphoglycerate-independent phosphoglycerate mutase: gpmI (CH64_2664); 2,3-bisphosphoglycerate-dependent phosphoglycerate mutase: CH64_3219.
5. 2-Phospho-D-glycerate <=> Phosphoenolpyruvate. 2-Phospho-D-glycerate <=> Phosphoenolpyruvate + H2O (R00658, EC 4.2.1.11). Catalysed by enolase 1/2/3: eno (CH64_3364).
6. Phosphoenolpyruvate => Pyruvate. ATP + Pyruvate <=> ADP + Phosphoenolpyruvate (R00200, EC 2.7.1.40). Catalysed by pyruvate kinase: pyk (CH64_412), pyk (CH64_710).

Ornithine biosynthesis, glutamate => ornithine (module M00028, complete in this genome):
1. L-Glutamate => N-Acetyl-L-glutamate. Acetyl-CoA + L-Glutamate <=> CoA + N-Acetyl-L-glutamate (R00259, EC 2.3.1.1). Catalysed by amino-acid N-acetyltransferase: argA (CH64_1697).
2. N-Acetyl-L-glutamate => N-Acetyl-L-glutamate 5-phosphate. ATP + N-Acetyl-L-glutamate <=> ADP + N-Acetyl-L-glutamate 5-phosphate (R02649, EC 2.7.2.8). Catalysed by acetylglutamate kinase: argB (CH64_2708).
3. N-Acetyl-L-glutamate 5-phosphate => N-Acetyl-L-glutamate 5-semialdehyde. N-Acetyl-L-glutamate 5-semialdehyde + Orthophosphate + NADP+ <=> N-Acetyl-L-glutamate 5-phosphate + NADPH + H+ (R03443, EC 1.2.1.38). Catalysed by N-acetyl-gamma-glutamyl-phosphate reductase: argC (CH64_2707).
4. N-Acetyl-L-glutamate 5-semialdehyde => N-Acetylornithine. N-Acetylornithine + 2-Oxoglutarate <=> N-Acetyl-L-glutamate 5-semialdehyde + L-Glutamate (R02283, EC 2.6.1.11). Catalysed by acetylornithine/N-succinyldiaminopimelate aminotransferase: astC.
5. N-Acetylornithine => L-Ornithine. N-Acetylornithine + H2O <=> Acetate + L-Ornithine (R00669, EC 3.5.1.16). Catalysed by acetylornithine deacetylase: argE (CH64_2706).

Pentose phosphate pathway, non-oxidative phase, fructose-6P => ribose-5P (module M00007, complete in this genome):
1. D-Fructose 6-phosphate + D-Glyceraldehyde 3-phosphate <=> D-Erythrose 4-phosphate + D-Xylulose 5-phosphate (R01067, EC 2.2.1.1). Catalysed by transketolase: tkt (CH64_1804), CH64_3436, CH64_3437.
2. D-Erythrose 4-phosphate + D-Fructose 6-phosphate <=> Sedoheptulose 7-phosphate + D-Glyceraldehyde 3-phosphate. Sedoheptulose 7-phosphate + D-Glyceraldehyde 3-phosphate <=> D-Erythrose 4-phosphate + D-Fructose 6-phosphate (R08575, EC 2.2.1.2). Catalysed by transaldolase: tal (CH64_3226).
3. Sedoheptulose 7-phosphate + D-Glyceraldehyde 3-phosphate <=> D-Ribose 5-phosphate + D-Xylulose 5-phosphate (R01641, EC 2.2.1.1). Catalysed by transketolase: tkt, CH64_3436, CH64_3437.
4. D-Xylulose 5-phosphate <=> D-Ribulose 5-phosphate. D-Ribulose 5-phosphate <=> D-Xylulose 5-phosphate (R01529, EC 5.1.3.1). Catalysed by ribulose-phosphate 3-epimerase: rpe (CH64_2387).
5. D-Ribulose 5-phosphate <=> D-Ribose 5-phosphate. D-Ribose 5-phosphate <=> D-Ribulose 5-phosphate (R01056, EC 5.3.1.6). Catalysed by ribose 5-phosphate isomerase A: rpiA (CH64_1795).

Serine biosynthesis, glycerate-3P => serine (module M00020, complete in this genome):
1. 3-Phospho-D-glycerate <=> 3-Phosphonooxypyruvate. 3-Phospho-D-glycerate + NAD+ <=> 3-Phosphonooxypyruvate + NADH + H+ (R01513, EC 1.1.1.95). Catalysed by D-3-phosphoglycerate dehydrogenase / 2-oxoglutarate reductase: serA (CH64_1794).
2. 3-Phosphonooxypyruvate <=> O-Phospho-L-serine. O-Phospho-L-serine + 2-Oxoglutarate <=> 3-Phosphonooxypyruvate + L-Glutamate (R04173, EC 2.6.1.52). Catalysed by phosphoserine aminotransferase: serC (CH64_1034).
3. O-Phospho-L-serine => L-Serine. O-Phospho-L-serine + H2O <=> L-Serine + Orthophosphate (R00582, EC 3.1.3.3). Catalysed by phosphoserine phosphatase: serB (CH64_3203).

Phenylalanine biosynthesis, chorismate => phenylpyruvate => phenylalanine (module M00024, complete in this genome):
1. Chorismate <=> Prephenate (R01715, EC 5.4.99.5). Catalysed by chorismate mutase / prephenate dehydratase: CH64_3467; chorismate mutase / prephenate dehydrogenase: tyrA (CH64_3466).
2. Prephenate => Phenylpyruvate. Prephenate <=> Phenylpyruvate + H2O + CO2 (R01373, EC 4.2.1.51, 4.2.1.91). Catalysed by cyclohexadienyl dehydratase: CH64_3411; chorismate mutase / prephenate dehydratase: CH64_3467.
3. Phenylpyruvate => L-Phenylalanine. L-Phenylalanine + 2-Oxoglutarate <=> Phenylpyruvate + L-Glutamate (R00694, EC 2.6.1.1, 2.6.1.57, 2.6.1.9). Catalysed by aspartate aminotransferase: aspC (CH64_1011); histidinol-phosphate aminotransferase: hisC; aromatic-amino-acid transaminase: tyrB (CH64_2266).

Tyrosine biosynthesis, chorismate => HPP => tyrosine (module M00025, complete in this genome):
1. Chorismate => Prephenate. Reaction R01715 (CH64_3467, tyrA), as in step 1 of module M00024.
2. Prephenate => 3-(4-Hydroxyphenyl)pyruvate. Prephenate + NAD+ <=> 3-(4-Hydroxyphenyl)pyruvate + CO2 + NADH + H+ (R01728, EC 1.3.1.12). Catalysed by chorismate mutase / prephenate dehydrogenase: tyrA.
3. 3-(4-Hydroxyphenyl)pyruvate => L-Tyrosine. L-Tyrosine + 2-Oxoglutarate <=> 3-(4-Hydroxyphenyl)pyruvate + L-Glutamate (R00734, EC 2.6.1.1, 2.6.1.57, 2.6.1.9). Catalysed by aspartate aminotransferase: aspC; histidinol-phosphate aminotransferase: hisC; aromatic-amino-acid transaminase: tyrB.

Citrate cycle, first carbon oxidation, oxaloacetate => 2-oxoglutarate (module M00010, complete in this genome):
1. Oxaloacetate + Acetyl-CoA => Citrate. Citrate + CoA <=> Acetyl-CoA + H2O + Oxaloacetate (R00351, EC 2.3.3.1). Catalysed by citrate synthase: gltA (CH64_3781).
2. Citrate => Isocitrate. Citrate <=> cis-Aconitate + H2O (R01325, EC 4.2.1.3). Catalysed by aconitate hydratase: acnA (CH64_515); aconitate hydratase 2 / 2-methylisocitrate dehydratase: acnB (CH64_3320). Then: Isocitrate <=> cis-Aconitate + H2O (R01900, EC 4.2.1.3). Catalysed by aconitate hydratase: acnA; aconitate hydratase 2 / 2-methylisocitrate dehydratase: acnB. Alternatively: Citrate <=> Isocitrate (R01324, EC 4.2.1.3). Catalysed by aconitate hydratase: acnA; aconitate hydratase 2 / 2-methylisocitrate dehydratase: acnB.
3. Isocitrate => 2-Oxoglutarate. Isocitrate + NADP+ <=> Oxalosuccinate + NADPH + H+ (R01899, EC 1.1.1.42). Catalysed by isocitrate dehydrogenase: icd (CH64_898). Then: Oxalosuccinate <=> 2-Oxoglutarate + CO2 (R00268, EC 1.1.1.42). Catalysed by isocitrate dehydrogenase: icd. Alternatively: Isocitrate + NADP+ <=> 2-Oxoglutarate + CO2 + NADPH + H+ (R00267, EC 1.1.1.42). Catalysed by isocitrate dehydrogenase: icd.

Proline biosynthesis, glutamate => proline (module M00015, complete in this genome):
1. L-Glutamate => L-Glutamyl 5-phosphate. ATP + L-Glutamate <=> ADP + L-Glutamyl 5-phosphate (R00239, EC 2.7.2.11). Catalysed by glutamate 5-kinase: proB (CH64_3522).
2. L-Glutamyl 5-phosphate => L-Glutamate 5-semialdehyde. L-Glutamate 5-semialdehyde + Orthophosphate + NADP+ <=> L-Glutamyl 5-phosphate + NADPH + H+ (R03313, EC 1.2.1.41). Catalysed by glutamate-5-semialdehyde dehydrogenase: proA (CH64_3523).
3. L-Glutamate 5-semialdehyde => (S)-1-Pyrroline-5-carboxylate. L-Glutamate 5-semialdehyde <=> (S)-1-Pyrroline-5-carboxylate + H2O (R03314). Non-enzymatic.
4. (S)-1-Pyrroline-5-carboxylate => L-Proline. L-Proline + NADP+ <=> (S)-1-Pyrroline-5-carboxylate + NADPH + H+ (R01251, EC 1.5.1.2). Catalysed by pyrroline-5-carboxylate reductase: proC (CH64_1823).

Arginine biosynthesis, ornithine => arginine (module M00844, complete in this genome):
1. Carbamoyl phosphate + L-Ornithine => L-Citrulline. Carbamoyl phosphate + L-Ornithine <=> Orthophosphate + L-Citrulline (R01398, EC 2.1.3.3). Catalysed by ornithine carbamoyltransferase: argF (CH64_3097).
2. L-Citrulline + L-Aspartate => N-(L-Arginino)succinate. ATP + L-Citrulline + L-Aspartate <=> AMP + Diphosphate + N-(L-Arginino)succinate (R01954, EC 6.3.4.5). Catalysed by argininosuccinate synthase: argG (CH64_106).
3. N-(L-Arginino)succinate => L-Arginine + Fumarate. N-(L-Arginino)succinate <=> Fumarate + L-Arginine (R01086, EC 4.3.2.1). Catalysed by argininosuccinate lyase: argH (CH64_2709).

Cysteine biosynthesis, serine => cysteine (module M00021, complete in this genome):
1. L-Serine => O-Acetyl-L-serine. L-Serine + Acetyl-CoA <=> O-Acetyl-L-serine + CoA (R00586, EC 2.3.1.30). Catalysed by serine O-acetyltransferase: cysE (CH64_2669).
2. O-Acetyl-L-serine + Hydrogen sulfide => L-Cysteine. O-Acetyl-L-serine + Hydrogen sulfide <=> L-Cysteine + Acetate (R00897, EC 2.5.1.47). Catalysed by cysteine synthase: cysK (CH64_1358), CH64_3588.

Cysteine biosynthesis, homocysteine + serine => cysteine (module M00338, complete in this genome):
1. L-Serine + L-Homocysteine => L-Cystathionine. L-Serine + L-Homocysteine <=> L-Cystathionine + H2O (R01290, EC 4.2.1.22). Catalysed by cystathionine beta-synthase: CH64_1104.
2. L-Cystathionine => L-Cysteine. L-Cystathionine + H2O <=> L-Cysteine + Ammonia + 2-Oxobutanoate (R01001, EC 4.4.1.1). Catalysed by cystathionine gamma-lyase: CH64_1105.

Cysteine biosynthesis, methionine => cysteine (module M00609, partly present):
1. L-Methionine => S-Adenosyl-L-methionine. Orthophosphate + Diphosphate + S-Adenosyl-L-methionine <=> ATP + L-Methionine + H2O (R00177, EC 2.5.1.6). Catalysed by S-adenosylmethionine synthetase: metK (CH64_1808).
2. S-Adenosyl-L-methionine => S-Adenosyl-L-homocysteine. Reaction R10404. No gene is listed for this step.
3. S-Adenosyl-L-homocysteine => S-Ribosyl-L-homocysteine. S-Adenosyl-L-homocysteine + H2O <=> S-Ribosyl-L-homocysteine + Adenine (R00194, EC 3.2.2.9). Catalysed by adenosylhomocysteine nucleosidase: mtnN (CH64_3356).
4. S-Ribosyl-L-homocysteine => L-Homocysteine. S-Ribosyl-L-homocysteine <=> (S)-4,5-Dihydroxypentane-2,3-dione + L-Homocysteine (R01291, EC 4.4.1.21). Catalysed by S-ribosylhomocysteine lyase: luxS (CH64_3454).
5. L-Homocysteine => L-Cystathionine. Reaction R10305. No gene is listed for this step.
6. L-Cystathionine => L-Cysteine. Reaction R01001 (CH64_1105), as in step 2 of module M00338.

Isoleucine biosynthesis, pyruvate => 2-oxobutanoate (module M00535, partly present):
1. Pyruvate => (R)-2-Methylmalate. Reaction R07399. No gene is listed for this step.
2. (R)-2-Methylmalate => 2-Methylmaleate. (R)-2-Methylmalate <=> 2-Methylmaleate + H2O (R03896, EC 4.2.1.35). Catalysed by 3-isopropylmalate/(R)-2-methylmalate dehydratase large subunit: leuC (CH64_3271); 3-isopropylmalate/(R)-2-methylmalate dehydratase small subunit: leuD (CH64_3270).
3. 2-Methylmaleate => D-erythro-3-Methylmalate. 2-Methylmaleate + H2O <=> D-erythro-3-Methylmalate (R03898, EC 4.2.1.35). Catalysed by 3-isopropylmalate/(R)-2-methylmalate dehydratase large subunit: leuC; 3-isopropylmalate/(R)-2-methylmalate dehydratase small subunit: leuD.
4. D-erythro-3-Methylmalate => 2-Oxobutanoate. 2-Oxobutanoate + CO2 + NADH + H+ <=> D-erythro-3-Methylmalate + NAD+ (R00994, EC 1.1.1.85). Catalysed by 3-isopropylmalate dehydrogenase: leuB (CH64_3272).

Formaldehyde assimilation, ribulose monophosphate pathway (module M00345, partly present):
1. D-Ribulose 5-phosphate + Formaldehyde <=> D-arabino-Hex-3-ulose 6-phosphate. Reaction R05338. No gene is listed for this step.
2. D-arabino-Hex-3-ulose 6-phosphate <=> D-Fructose 6-phosphate. Reaction R05339. No gene is listed for this step.
3. D-Fructose 6-phosphate <=> D-Fructose 1,6-bisphosphate. ATP + D-Fructose 6-phosphate <=> ADP + D-Fructose 1,6-bisphosphate (R00756, EC 2.7.1.11). Catalysed by 6-phosphofructokinase 1: pfkA (CH64_2678).
4. D-Fructose 1,6-bisphosphate <=> D-Glyceraldehyde 3-phosphate. D-Fructose 1,6-bisphosphate <=> Glycerone phosphate + D-Glyceraldehyde 3-phosphate (R01068, EC 4.1.2.13). Catalysed by fructose-bisphosphate aldolase, class II: fbaA (CH64_1801).

Further reactions:
* N-Acetyl-L-citrulline => L-Citrulline. N-Acetyl-L-citrulline + H2O <=> Acetate + L-Citrulline (R09107, EC 3.5.1.16). Catalysed by acetylornithine deacetylase: argE.
* L-Threonine => 2-Oxobutanoate. L-Threonine <=> 2-Oxobutanoate + Ammonia (R00996, EC 4.3.1.19). Catalysed by threonine dehydratase: CH64_2544, ilvA (CH64_2743).
* O-Phospho-L-homoserine => L-Threonine. O-Phospho-L-homoserine + H2O <=> L-Threonine + Orthophosphate (R01466, EC 4.2.3.1). Catalysed by threonine synthase: thrC (CH64_3224).
* Prephenate => L-Arogenate. Oxaloacetate + L-Arogenate <=> L-Aspartate + Prephenate (R01731, EC 2.6.1.57). Catalysed by aromatic-amino-acid transaminase: tyrB.
* L-Arogenate => L-Phenylalanine. L-Arogenate <=> L-Phenylalanine + H2O + CO2 (R00691, EC 4.2.1.51, 4.2.1.91). Catalysed by cyclohexadienyl dehydratase: CH64_3411; chorismate mutase / prephenate dehydratase: CH64_3467.
* D-Ribose 5-phosphate => 5-Phospho-alpha-D-ribose 1-diphosphate. ATP + D-Ribose 5-phosphate <=> AMP + 5-Phospho-alpha-D-ribose 1-diphosphate (R01049, EC 2.7.6.1). Catalysed by ribose-phosphate pyrophosphokinase: prs (CH64_368).
* 3-Methyl-2-oxobutanoic acid => alpha-Isopropylmalate. alpha-Isopropylmalate + CoA <=> Acetyl-CoA + 3-Methyl-2-oxobutanoic acid + H2O (R01213, EC 2.3.3.13). Catalysed by 2-isopropylmalate synthase: leuA (CH64_3273).
* alpha-Isopropylmalate => (2R,3S)-3-Isopropylmalate. (2R,3S)-3-Isopropylmalate <=> alpha-Isopropylmalate (R10170, EC 4.2.1.33). Catalysed by 3-isopropylmalate/(R)-2-methylmalate dehydratase large subunit: leuC; 3-isopropylmalate/(R)-2-methylmalate dehydratase small subunit: leuD.
* (2R,3S)-3-Isopropylmalate => 4-Methyl-2-oxopentanoate. (2R,3S)-3-Isopropylmalate + NAD+ <=> 4-Methyl-2-oxopentanoate + CO2 + NADH + H+ (R10052, EC 1.1.1.85). Catalysed by 3-isopropylmalate dehydrogenase: leuB.
* L-Aspartate <=> Oxaloacetate. L-Aspartate + 2-Oxoglutarate <=> Oxaloacetate + L-Glutamate (R00355, EC 2.6.1.1). Catalysed by aspartate aminotransferase: aspC.
* L-Aspartate => L-Asparagine. ATP + L-Aspartate + Ammonia <=> AMP + Diphosphate + L-Asparagine (R00483, EC 6.3.1.1). Catalysed by aspartate--ammonia ligase: asnA (CH64_2595).
* L-Aspartate => L-Asparagine. ATP + L-Aspartate + L-Glutamine + H2O <=> AMP + Diphosphate + L-Asparagine + L-Glutamate (R00578, EC 6.3.5.4). Catalysed by asparagine synthase (glutamine-hydrolysing): asnB (CH64_3743).
* L-Glutamate => L-Glutamine. ATP + L-Glutamate + Ammonia <=> ADP + Orthophosphate + L-Glutamine (R00253, EC 6.3.1.2). Catalysed by glutamine synthetase: glnA (CH64_2623).
* L-Glutamine => L-Glutamate. 2 L-Glutamate + NADP+ <=> L-Glutamine + 2-Oxoglutarate + NADPH + H+ (R00114, EC 1.4.1.13). Catalysed by glutamate synthase (NADPH) large chain: CH64_2170; glutamate synthase (NADPH) small chain: CH64_2171.
* L-Threonine <=> Glycine. L-Threonine <=> Glycine + Acetaldehyde (R00751, EC 4.1.2.48). Catalysed by threonine aldolase: ltaE (CH64_1064).
* Glycine <=> L-Serine. 5,10-Methylenetetrahydrofolate + Glycine + H2O <=> Tetrahydrofolate + L-Serine (R00945, EC 2.1.2.1). Catalysed by glycine hydroxymethyltransferase: CH64_1490.
* L-Serine => Pyruvate. L-Serine <=> Pyruvate + Ammonia (R00220, EC 4.3.1.17, 4.3.1.19). Catalysed by L-serine dehydratase: CH64_1102, CH64_846; threonine dehydratase: CH64_2544, ilvA.
* 2-Oxoglutarate <=> L-Glutamate. L-Alanine + 2-Oxoglutarate <=> Pyruvate + L-Glutamate (R00258, EC 2.6.1.2). Catalysed by alanine-synthesizing transaminase: CH64_1205.
* (S)-1-Pyrroline-5-carboxylate => L-Proline. L-Proline + NAD+ <=> (S)-1-Pyrroline-5-carboxylate + NADH + H+ (R01248, EC 1.5.1.2). Catalysed by pyrroline-5-carboxylate reductase: proC.
* O-Phospho-L-serine => L-Cysteine. O-Phospho-L-serine + Hydrogen sulfide <=> L-Cysteine + Orthophosphate (R07274, EC 2.5.1.47). Catalysed by cysteine synthase: cysK, CH64_3588.
* O-Acetyl-L-serine => S-Sulfo-L-cysteine. O-Acetyl-L-serine + Thiosulfate <=> S-Sulfo-L-cysteine + Acetate (R03132, EC 2.5.1.144). Catalysed by S-sulfo-L-cysteine synthase (O-acetyl-L-serine-dependent): cysM (CH64_1366).
* L-Histidinol => L-Histidine. L-Histidinol + 2 NAD+ + H2O <=> L-Histidine + 2 NADH + 2 H+ (R01158, EC 1.1.1.23). Catalysed by histidinol dehydrogenase: hisD.
* L-Leucine <=> 4-Methyl-2-oxopentanoate. L-Leucine + 2-Oxoglutarate <=> 4-Methyl-2-oxopentanoate + L-Glutamate (R01090, EC 2.6.1.42). Catalysed by branched-chain amino acid aminotransferase: ilvE.

Modules complete in this genome:
* Valine/isoleucine biosynthesis, pyruvate => valine / 2-oxobutanoate => isoleucine (M00019)
* Serine biosynthesis, glycerate-3P => serine (M00020)
* Cysteine biosynthesis, serine => cysteine (M00021)
* Shikimate pathway, phosphoenolpyruvate + erythrose-4P => chorismate (M00022)
* Tryptophan biosynthesis, chorismate => tryptophan (M00023)
* Phenylalanine biosynthesis, chorismate => phenylpyruvate => phenylalanine (M00024)
* Tyrosine biosynthesis, chorismate => HPP => tyrosine (M00025)
* Histidine biosynthesis, PRPP => histidine (M00026)
* Ornithine biosynthesis, glutamate => ornithine (M00028)
* Cysteine biosynthesis, homocysteine + serine => cysteine (M00338)
* Citrate cycle, first carbon oxidation, oxaloacetate => 2-oxoglutarate (M00010)
* Glycolysis, core module involving three-carbon compounds (M00002)
* PRPP biosynthesis, ribose-5P => PRPP (M00005)
* Pentose phosphate pathway, non-oxidative phase, fructose-6P => ribose-5P (M00007)
* Proline biosynthesis, glutamate => proline (M00015)
* Lysine biosynthesis, succinyl-DAP pathway, aspartate => lysine (M00016)
* Methionine biosynthesis, aspartate => homoserine => methionine (M00017)
* Threonine biosynthesis, aspartate => homoserine => threonine (M00018)
* Isoleucine biosynthesis, threonine => 2-oxobutanoate => isoleucine (M00570)
* Leucine biosynthesis, 2-oxoisovalerate => 2-oxoisocaproate (M00432)
* Arginine biosynthesis, ornithine => arginine (M00844)
